One subsystem of metaCycRxns (SysBioChalmers/RAVEN), a genome-scale metabolic model of an organism or community that the file does not name: 5 reactions.

1. D-Ribose-5-phosphate ketol-isomerase, EC 5.3.1.6
   ribose-5-phosphate ⇌ D-Ribulose5-phosphate

2. D-Ribulose-5-phosphate 3-epimerase, EC 5.1.3.1
   D-Ribulose5-phosphate ⇌ D-Xylulose5-phosphate

3. Sedoheptulose-7-phosphate:D-glyceraldehyde-3-phosphate, EC 2.2.1.1
   Sedoheptulose7-phosphate + Glyceraldehyde3-phosphate ⇌ ribose-5-phosphate + D-Xylulose5-phosphate

4. D-Fructose 6-phosphate:D-glyceraldehyde-3-phosphate glycolaldehyde transferase, EC 2.2.1.1
   D-Erythrose4-phosphate + D-Xylulose5-phosphate ⇌ 6-O-phosphonato-beta-D-fructofuranose + Glyceraldehyde3-phosphate

5. Sedoheptulose-7-phosphate:D-glyceraldehyde-3-phosphate, EC 2.2.1.2
   Sedoheptulose7-phosphate + Glyceraldehyde3-phosphate ⇌ D-Erythrose4-phosphate + 6-O-phosphonato-beta-D-fructofuranose

Subsystem: pentose phosphate pathway (non-oxidative branch)